Fatty acid activation in an organism or community that the file does not name
Subsystem of AA1 (Toepfer-Lab/C7-maize-syncom), a genome-scale metabolic model of an organism or community that the file does not name. It holds 7 reactions and 1 gene.
The model file names no subsystems; reactions are grouped by the subsystem or pathway that their identifiers have in BiGG, VMH, KEGG or MetaCyc, so a group may be only a fragment of its pathway.

reaction | equation | compartment | EC | gene rule | PMID
FACOAL160: Fatty acid  CoA ligase  hexadecanoate | ATP + CoA + Hexadecanoate (n-C16:0) -> AMP + Palmitoyl-CoA (n-C16:0CoA) + Diphosphate | cytosol | 6.2.1.3 | WP_079221766.1 | -
FACOAL161: Fatty acid  CoA ligase  hexadecenoate | ATP + CoA + Hexadecenoate (n-C16:1) -> AMP + Hexadecenoyl-CoA (n-C16:1CoA) + Diphosphate | cytosol | - | WP_079221766.1 | -
FACOAL180: Fatty acid  CoA ligase  octadecanoate | ATP + CoA + Octadecanoate (n-C18:0) -> AMP + Diphosphate + Stearoyl-CoA (n-C18:0CoA) | cytosol | 6.2.1.3 | WP_079221766.1 | -
FACOAL181: Fatty acid  CoA ligase  octadecenoate | ATP + CoA + Octadecenoate (n-C18:1) -> AMP + Octadecenoyl-CoA (n-C18:1CoA) + Diphosphate | cytosol | - | WP_079221766.1 | -
FACOAL1812: Fatty-acid--CoA ligase | ATP + CoA + Vaccenic acid -> AMP + Diphosphate + Vaccenyl coenzyme A | cytosol | - | WP_079221766.1 | -
FACOAL1821: Linoleic acid:CoA ligase (AMP-forming) | ATP + CoA + Linoleic acid (all cis C18:2) n-6 -> AMP + Linoleic coenzyme A + Diphosphate | cytosol | 6.2.1.3 | WP_079221766.1 | -
FACOAL80: Fatty-acid--CoA ligase (octanoate) | ATP + CoA + Octanoate (n-C8:0) -> AMP + Octanoyl-CoA (n-C8:0CoA) + Diphosphate | cytosol | 6.2.1.3 | WP_079221766.1 | -